A KEGG organism pathway
Organism: Azoarcus sp. DN11 (Prokaryotes > Bacteria > Betaproteobacteria > Azoarcus)
The steps and any description are KEGG's general ones. This genome's genes are matched to them by orthology.

## Reaction sequence 1
1. Palmitoyl-CoA => trans-Hexadec-2-enoyl-CoA. Palmitoyl-CoA + FAD <=> trans-Hexadec-2-enoyl-CoA + FADH2 (R01279, EC 1.3.8.7, 1.3.8.8, 1.3.99.-). Catalysed by acyl-CoA dehydrogenase: CDA09_21735, CDA09_22625, CDA09_04715, CDA09_08785, CDA09_16960, CDA09_13830, CDA09_13865, CDA09_17150, CDA09_17155; long-chain-acyl-CoA dehydrogenase: CDA09_13820; acyl-CoA dehydrogenase: CDA09_20540.
2. trans-Hexadec-2-enoyl-CoA <=> (S)-3-Hydroxyhexadecanoyl-CoA. (S)-3-Hydroxyhexadecanoyl-CoA <=> trans-Hexadec-2-enoyl-CoA + H2O (R04738, EC 4.2.1.17). Catalysed by enoyl-CoA hydratase: CDA09_04205, CDA09_11795, CDA09_09380; 3-hydroxyacyl-CoA dehydrogenase / enoyl-CoA hydratase / 3-hydroxybutyryl-CoA epimerase: CDA09_09520, CDA09_20530.
3. (S)-3-Hydroxyhexadecanoyl-CoA <=> 3-Oxopalmitoyl-CoA. (S)-3-Hydroxyhexadecanoyl-CoA + NAD+ <=> 3-Oxopalmitoyl-CoA + NADH + H+ (R04737, EC 1.1.1.35). Catalysed by 3-hydroxyacyl-CoA dehydrogenase / enoyl-CoA hydratase / 3-hydroxybutyryl-CoA epimerase: CDA09_09520, CDA09_20530; 3-hydroxyacyl-CoA dehydrogenase: CDA09_20515, CDA09_17040.
4. 3-Oxopalmitoyl-CoA <=> Tetradecanoyl-CoA + Acetyl-CoA. Tetradecanoyl-CoA + Acetyl-CoA <=> CoA + 3-Oxopalmitoyl-CoA (R03991, EC 2.3.1.16). Catalysed by acetyl-CoA acyltransferase: CDA09_08790, CDA09_20510, CDA09_13600.
5. Tetradecanoyl-CoA => trans-Tetradec-2-enoyl-CoA. Tetradecanoyl-CoA + FAD <=> trans-Tetradec-2-enoyl-CoA + FADH2 (R03990, EC 1.3.8.7, 1.3.8.8, 1.3.99.-). Catalysed by acyl-CoA dehydrogenase: CDA09_21735, CDA09_22625, CDA09_04715, CDA09_08785, CDA09_16960, CDA09_13830, CDA09_13865, CDA09_17150, CDA09_17155; long-chain-acyl-CoA dehydrogenase: CDA09_13820; acyl-CoA dehydrogenase: CDA09_20540.
6. trans-Tetradec-2-enoyl-CoA <=> (S)-3-Hydroxytetradecanoyl-CoA. (S)-3-Hydroxytetradecanoyl-CoA <=> trans-Tetradec-2-enoyl-CoA + H2O (R04740, EC 4.2.1.17). Catalysed by enoyl-CoA hydratase: CDA09_04205, CDA09_11795, CDA09_09380; 3-hydroxyacyl-CoA dehydrogenase / enoyl-CoA hydratase / 3-hydroxybutyryl-CoA epimerase: CDA09_09520, CDA09_20530.
7. (S)-3-Hydroxytetradecanoyl-CoA <=> 3-Oxotetradecanoyl-CoA. (S)-3-Hydroxytetradecanoyl-CoA + NAD+ <=> 3-Oxotetradecanoyl-CoA + NADH (R04739, EC 1.1.1.35). Catalysed by 3-hydroxyacyl-CoA dehydrogenase / enoyl-CoA hydratase / 3-hydroxybutyryl-CoA epimerase: CDA09_09520, CDA09_20530; 3-hydroxyacyl-CoA dehydrogenase: CDA09_20515, CDA09_17040.
8. 3-Oxotetradecanoyl-CoA <=> Lauroyl-CoA + Acetyl-CoA. Lauroyl-CoA + Acetyl-CoA <=> CoA + 3-Oxotetradecanoyl-CoA (R03858, EC 2.3.1.16). Catalysed by acetyl-CoA acyltransferase: CDA09_08790, CDA09_20510, CDA09_13600.
9. Lauroyl-CoA => 2-trans-Dodecenoyl-CoA. Lauroyl-CoA + FAD <=> 2-trans-Dodecenoyl-CoA + FADH2 (R03857, EC 1.3.8.7, 1.3.8.8, 1.3.99.-). Catalysed by acyl-CoA dehydrogenase: CDA09_21735, CDA09_22625, CDA09_04715, CDA09_08785, CDA09_16960, CDA09_13830, CDA09_13865, CDA09_17150, CDA09_17155; long-chain-acyl-CoA dehydrogenase: CDA09_13820; acyl-CoA dehydrogenase: CDA09_20540.
10. 2-trans-Dodecenoyl-CoA <=> (S)-3-Hydroxydodecanoyl-CoA. (S)-3-Hydroxydodecanoyl-CoA <=> 2-trans-Dodecenoyl-CoA + H2O (R04170, EC 4.2.1.17). Catalysed by enoyl-CoA hydratase: CDA09_04205, CDA09_11795, CDA09_09380; 3-hydroxyacyl-CoA dehydrogenase / enoyl-CoA hydratase / 3-hydroxybutyryl-CoA epimerase: CDA09_09520, CDA09_20530.
11. (S)-3-Hydroxydodecanoyl-CoA <=> 3-Oxododecanoyl-CoA. (S)-3-Hydroxydodecanoyl-CoA + NAD+ <=> 3-Oxododecanoyl-CoA + NADH + H+ (R04741, EC 1.1.1.35). Catalysed by 3-hydroxyacyl-CoA dehydrogenase / enoyl-CoA hydratase / 3-hydroxybutyryl-CoA epimerase: CDA09_09520, CDA09_20530; 3-hydroxyacyl-CoA dehydrogenase: CDA09_20515, CDA09_17040.
12. 3-Oxododecanoyl-CoA <=> Decanoyl-CoA + Acetyl-CoA. Decanoyl-CoA + Acetyl-CoA <=> CoA + 3-Oxododecanoyl-CoA (R04742, EC 2.3.1.16). Catalysed by acetyl-CoA acyltransferase: CDA09_08790, CDA09_20510, CDA09_13600.
13. Decanoyl-CoA => trans-Dec-2-enoyl-CoA. Decanoyl-CoA + FAD <=> trans-Dec-2-enoyl-CoA + FADH2 (R04754, EC 1.3.8.7, 1.3.8.8, 1.3.99.-). Catalysed by acyl-CoA dehydrogenase: CDA09_21735, CDA09_22625, CDA09_04715, CDA09_08785, CDA09_16960, CDA09_13830, CDA09_13865, CDA09_17150, CDA09_17155; long-chain-acyl-CoA dehydrogenase: CDA09_13820; acyl-CoA dehydrogenase: CDA09_20540.
14. trans-Dec-2-enoyl-CoA <=> (S)-Hydroxydecanoyl-CoA. (S)-Hydroxydecanoyl-CoA <=> trans-Dec-2-enoyl-CoA + H2O (R04744, EC 4.2.1.17). Catalysed by enoyl-CoA hydratase: CDA09_04205, CDA09_11795, CDA09_09380; 3-hydroxyacyl-CoA dehydrogenase / enoyl-CoA hydratase / 3-hydroxybutyryl-CoA epimerase: CDA09_09520, CDA09_20530.
15. (S)-Hydroxydecanoyl-CoA <=> 3-Oxodecanoyl-CoA. (S)-Hydroxydecanoyl-CoA + NAD+ <=> 3-Oxodecanoyl-CoA + NADH + H+ (R04743, EC 1.1.1.35). Catalysed by 3-hydroxyacyl-CoA dehydrogenase: CDA09_20515, CDA09_17040.
16. 3-Oxodecanoyl-CoA <=> Octanoyl-CoA + Acetyl-CoA. Octanoyl-CoA + Acetyl-CoA <=> CoA + 3-Oxodecanoyl-CoA (R03778, EC 2.3.1.16). Catalysed by acetyl-CoA acyltransferase: CDA09_08790, CDA09_20510, CDA09_13600.
17. Octanoyl-CoA => trans-Oct-2-enoyl-CoA. Octanoyl-CoA + FAD <=> trans-Oct-2-enoyl-CoA + FADH2 (R03777, EC 1.3.8.7, 1.3.8.8, 1.3.99.-). Catalysed by acyl-CoA dehydrogenase: CDA09_21735, CDA09_22625, CDA09_04715, CDA09_08785, CDA09_16960, CDA09_13830, CDA09_13865, CDA09_17150, CDA09_17155; long-chain-acyl-CoA dehydrogenase: CDA09_13820; acyl-CoA dehydrogenase: CDA09_20540.
18. trans-Oct-2-enoyl-CoA <=> (S)-3-Hydroxyoctanoyl-CoA. (S)-3-Hydroxyoctanoyl-CoA <=> trans-Oct-2-enoyl-CoA + H2O (R04746, EC 4.2.1.17). Catalysed by enoyl-CoA hydratase: CDA09_04205, CDA09_11795, CDA09_09380; 3-hydroxyacyl-CoA dehydrogenase / enoyl-CoA hydratase / 3-hydroxybutyryl-CoA epimerase: CDA09_09520, CDA09_20530.
19. (S)-3-Hydroxyoctanoyl-CoA <=> 3-Oxooctanoyl-CoA. (S)-3-Hydroxyoctanoyl-CoA + NAD+ <=> 3-Oxooctanoyl-CoA + NADH + H+ (R04745, EC 1.1.1.35). Catalysed by 3-hydroxyacyl-CoA dehydrogenase / enoyl-CoA hydratase / 3-hydroxybutyryl-CoA epimerase: CDA09_09520, CDA09_20530; 3-hydroxyacyl-CoA dehydrogenase: CDA09_20515, CDA09_17040.
20. 3-Oxooctanoyl-CoA <=> Hexanoyl-CoA + Acetyl-CoA. Hexanoyl-CoA + Acetyl-CoA <=> CoA + 3-Oxooctanoyl-CoA (R04747, EC 2.3.1.16). Catalysed by acetyl-CoA acyltransferase: CDA09_08790, CDA09_20510, CDA09_13600.
21. Hexanoyl-CoA => trans-Hex-2-enoyl-CoA. Hexanoyl-CoA + FAD <=> trans-Hex-2-enoyl-CoA + FADH2 (R04751, EC 1.3.8.1, 1.3.8.7, 1.3.8.8, 1.3.99.-). Catalysed by butyryl-CoA dehydrogenase: CDA09_02270; acyl-CoA dehydrogenase: CDA09_21735, CDA09_22625, CDA09_04715, CDA09_08785, CDA09_16960, CDA09_13830, CDA09_13865, CDA09_17150, CDA09_17155; long-chain-acyl-CoA dehydrogenase: CDA09_13820; acyl-CoA dehydrogenase: CDA09_20540.
22. trans-Hex-2-enoyl-CoA <=> (S)-Hydroxyhexanoyl-CoA. (S)-Hydroxyhexanoyl-CoA <=> trans-Hex-2-enoyl-CoA + H2O (R04749, EC 4.2.1.17). Catalysed by enoyl-CoA hydratase: CDA09_04205, CDA09_11795, CDA09_09380; 3-hydroxyacyl-CoA dehydrogenase / enoyl-CoA hydratase / 3-hydroxybutyryl-CoA epimerase: CDA09_09520, CDA09_20530.
23. (S)-Hydroxyhexanoyl-CoA <=> 3-Oxohexanoyl-CoA. (S)-Hydroxyhexanoyl-CoA + NAD+ <=> 3-Oxohexanoyl-CoA + NADH + H+ (R04748, EC 1.1.1.35). Catalysed by 3-hydroxyacyl-CoA dehydrogenase / enoyl-CoA hydratase / 3-hydroxybutyryl-CoA epimerase: CDA09_09520, CDA09_20530; 3-hydroxyacyl-CoA dehydrogenase: CDA09_20515, CDA09_17040.
24. 3-Oxohexanoyl-CoA <=> Butanoyl-CoA + Acetyl-CoA. Acetyl-CoA + Butanoyl-CoA <=> CoA + 3-Oxohexanoyl-CoA (R01177, EC 2.3.1.16, 2.3.1.9). Catalysed by acetyl-CoA C-acetyltransferase: CDA09_14715, CDA09_09485, CDA09_09525, CDA09_15955, CDA09_09660, CDA09_09265, CDA09_21800, CDA09_20535, CDA09_16970, CDA09_17045, CDA09_02265; acetyl-CoA acyltransferase: CDA09_08790, CDA09_20510, CDA09_13600.
25. Butanoyl-CoA => Crotonoyl-CoA. Butanoyl-CoA + FAD <=> FADH2 + Crotonoyl-CoA (R01175, EC 1.3.8.1, 1.3.8.7, 1.3.99.-). Catalysed by butyryl-CoA dehydrogenase: CDA09_02270; acyl-CoA dehydrogenase: CDA09_21735, CDA09_22625, CDA09_04715, CDA09_08785, CDA09_16960, CDA09_13830, CDA09_13865, CDA09_17150, CDA09_17155; acyl-CoA dehydrogenase: CDA09_20540.
26. Crotonoyl-CoA <=> (S)-3-Hydroxybutanoyl-CoA. (S)-3-Hydroxybutanoyl-CoA <=> Crotonoyl-CoA + H2O (R03026, EC 4.2.1.17). Catalysed by enoyl-CoA hydratase: CDA09_04205, CDA09_11795, CDA09_09380; 3-hydroxyacyl-CoA dehydrogenase / enoyl-CoA hydratase / 3-hydroxybutyryl-CoA epimerase: CDA09_09520, CDA09_20530.
27. (S)-3-Hydroxybutanoyl-CoA <=> Acetoacetyl-CoA. (S)-3-Hydroxybutanoyl-CoA + NAD+ <=> Acetoacetyl-CoA + NADH + H+ (R01975, EC 1.1.1.35). Catalysed by 3-hydroxyacyl-CoA dehydrogenase / enoyl-CoA hydratase / 3-hydroxybutyryl-CoA epimerase: CDA09_09520, CDA09_20530; 3-hydroxyacyl-CoA dehydrogenase: CDA09_20515, CDA09_17040.
28. Acetoacetyl-CoA <=> Acetyl-CoA. 2 Acetyl-CoA <=> CoA + Acetoacetyl-CoA (R00238, EC 2.3.1.16, 2.3.1.9). Catalysed by acetyl-CoA C-acetyltransferase: CDA09_14715, CDA09_09485, CDA09_09525, CDA09_15955, CDA09_09660, CDA09_09265, CDA09_21800, CDA09_20535, CDA09_16970, CDA09_17045, CDA09_02265; acetyl-CoA acyltransferase: CDA09_08790, CDA09_20510, CDA09_13600.

## Further reactions
- Hexadecanoic acid <=> Palmitoyl-CoA. ATP + Hexadecanoic acid + CoA <=> AMP + Palmitoyl-CoA + Diphosphate (R01280, EC 6.2.1.3). Catalysed by long-chain-fatty-acid---CoA ligase: CDA09_09885, CDA09_19740, CDA09_09205, CDA09_16495.
- (S)-3-Hydroxybutanoyl-CoA <=> (R)-3-Hydroxybutanoyl-CoA (R03276, EC 5.1.2.3). Catalysed by 3-hydroxyacyl-CoA dehydrogenase / enoyl-CoA hydratase / 3-hydroxybutyryl-CoA epimerase: CDA09_09520, CDA09_20530.
- Glutaryl-CoA => Crotonoyl-CoA. Glutaryl-CoA + FAD <=> FADH2 + Crotonoyl-CoA + CO2 (R02487, EC 1.3.8.6). Catalysed by glutaryl-CoA dehydrogenase: CDA09_00150.
- Primary alcohol <=> Aldehyde. Primary alcohol + NAD+ <=> Aldehyde + NADH + H+ (R00623, EC 1.1.1.1). Catalysed by S-(hydroxymethyl)glutathione dehydrogenase / alcohol dehydrogenase: CDA09_09120.
- Aldehyde <=> Fatty acid. Aldehyde + NAD+ + H2O <=> Fatty acid + NADH + H+ (R00631, EC 1.2.1.3). Catalysed by aldehyde dehydrogenase (NAD+): CDA09_09115, CDA09_06605.
- Oxidized rubredoxin => Reduced rubredoxin. 2 Reduced rubredoxin + NAD+ + H+ <=> 2 Oxidized rubredoxin + NADH (R02000, EC 1.18.1.1, 1.18.1.3). Catalysed by 3-phenylpropionate/trans-cinnamate dioxygenase ferredoxin reductase component: CDA09_13635; rubredoxin---NAD+ reductase: CDA09_07180, CDA09_00240.

The pathway described above: Fatty acid degradation - Azoarcus sp. DN11
KEGG pathway azd00071
Class: Metabolism > Lipid metabolism

## Modules complete in this genome
- beta-Oxidation, acyl-CoA synthesis (M00086)
- beta-Oxidation (M00087)
